Lactobacillus heilongjiangensis DSM 28069 (Tjmoutinho/Lactobacillus): genome-scale metabolic model of Companilactobacillus heilongjiangensis
File 1074467.3.xml in the GitHub repository Tjmoutinho/Lactobacillus.

The model has 990 reactions, 1072 metabolites and 531 genes. Metabolites by compartment: cytosol 970, extracellular 102.
The model file names no subsystems; reactions are grouped by the subsystem or pathway that their identifiers have in BiGG, VMH, KEGG or MetaCyc, so a group may be only a fragment of its pathway.

Subsystems (reactions, genes):
- Reactions with no subsystem: 266, 208
- Transport: 106, 96
- Exchange and demand reactions: 103, 0
- Purine metabolism: 37, 33
- Pyrimidine metabolism: 29, 31
- Glycine, serine and threonine metabolism: 21, 23
- Glycolysis / Gluconeogenesis: 20, 34
- Arginine and proline metabolism: 20, 15
- Galactose metabolism: 20, 21
- Porphyrin and chlorophyll metabolism: 16, 2
- Amino sugar and nucleotide sugar metabolism: 12, 13
- Pentose phosphate pathway: 12, 14
- Starch and sucrose metabolism: 11, 19
- Pantothenate and CoA biosynthesis: 11, 6
- Alanine, aspartate and glutamate metabolism: 10, 13
- Cysteine and methionine metabolism: 10, 11
- One carbon pool by folate: 10, 6
- Glycerophospholipid metabolism: 9, 9
- Fructose and mannose metabolism: 9, 11
- Terpenoid backbone biosynthesis: 9, 9
- Folate biosynthesis: 8, 5
- Riboflavin metabolism: 8, 7
- Pyruvate metabolism: 8, 11
- Nicotinate and nicotinamide metabolism: 8, 8
- Peptidoglycan biosynthesis: 7, 5
- Glyoxylate and dicarboxylate metabolism: 7, 6
- Propanoate metabolism: 7, 10
- Lysine biosynthesis: 7, 4
- Vitamin B6 metabolism: 7, 5
- Naphthalene degradation: 7, 4
- Ubiquinone and other terpenoid-quinone biosynthesis: 7, 5
- Primary bile acid biosynthesis: 6, 2
- Fatty acid elongation: 6, 1
- Anthocyanin biosynthesis: 6, 1
- Pentose and glucuronate interconversions: 5, 9
- Thiamine metabolism: 5, 4
- Phenylalanine, tyrosine and tryptophan biosynthesis: 4, 4
- Retinol metabolism: 4, 4
- Valine, leucine and isoleucine degradation: 4, 2
- Methane metabolism: 3, 5
- Citrate cycle (TCA cycle): 3, 2
- Phosphonate and phosphinate metabolism: 3, 4
- Inositol phosphate metabolism: 3, 3
- Geraniol degradation: 3, 1
- Fatty acid biosynthesis: 3, 4
- Isoquinoline alkaloid biosynthesis: 3, 1
- superpathway of chorismate metabolism: 3, 1
- Streptomycin biosynthesis: 3, 3
- Drug metabolism - cytochrome P450: 3, 3
- Histidine metabolism: 3, 3
- Glutathione metabolism: 3, 3
- Tryptophan metabolism: 3, 2
- Glycerolipid metabolism: 3, 7
- D-Glutamine and D-glutamate metabolism: 3, 3
- Limonene and pinene degradation: 2, 1
- glycerol-3-phosphate to cytochrome bo oxidase electron transfer: 2, 1
- Taurine and hypotaurine metabolism: 2, 4
- Fatty Acid Degradation: 2, 4
- Steroid biosynthesis: 2, 1
- Sphingolipid metabolism: 2, 5
- Carbon fixation in photosynthetic organisms: 2, 2
- Ether lipid metabolism: 2, 1
- Polycyclic aromatic hydrocarbon degradation: 2, 1
- Lysine degradation: 2, 1
- Chloroalkane and chloroalkene degradation: 2, 3
- Aminobenzoate degradation: 2, 1
- Butanoate metabolism: 2, 5
- D-Alanine metabolism: 2, 2
- Carotenoid biosynthesis: 2, 2
- Benzoate degradation: 2, 1
- Zeatin biosynthesis: 2, 1
- long-chain fatty acid activation: 2, 3
- Drug metabolism - other enzymes: 2, 2
- Tyrosine metabolism: 2, 4
- Biosynthesis of siderophore group nonribosomal peptides: 1, 1
- S-adenosyl-L-methionine cycle I: 1, 1
- (aminomethyl)phosphonate degradation: 1, 1
- pyruvate fermentation to opines: 1, 1
- Phenylalanine metabolism: 1, 1
- poly(ribitol phosphate) wall teichoic acid biosynthesis I (B. subtilis): 1, 1
- fructan biosynthesis: 1, 1
- glycerol degradation I: 1, 4
- citrate lyase activation: 1, 1
- Clavulanic acid biosynthesis: 1, 2
- Synthesis and degradation of ketone bodies: 1, 1
- Lipoic acid metabolism: 1, 1
- succinoglycan biosynthesis: 1, 1
- Flavone and flavonol biosynthesis: 1, 1
- rubber biosynthesis: 1, 1
- beta-Alanine metabolism: 1, 1
- Nitrogen metabolism: 1, 1
- sophoraflavanone G biosynthesis: 1, 1
- glycerol degradation V: 1, 3
- heterolactic fermentation: 1, 2
- ATP biosynthesis: 1, 5
- Lipopolysaccharide biosynthesis: 1, 1
- superpathway of methylglyoxal degradation: 1, 3
- aerobic respiration I (cytochrome c): 1, 1
- dibenzothiophene desulfurization: 1, 3
- Cyanoamino acid metabolism: 1, 1
- Metabolism of xenobiotics by cytochrome P450: 1, 3
- Ascorbate and aldarate metabolism: 1, 1
- Glycosphingolipid biosynthesis - ganglio series: 1, 1
- L-methionine salvage from L-homocysteine: 1, 1
- vicianin bioactivation: 1, 2
- L-lysine biosynthesis V: 1, 1
- Atrazine degradation: 1, 2
- superpathway of cytosolic glycolysis (plants), pyruvate dehydrogenase and TCA cycle: 1, 1
- C5-Branched dibasic acid metabolism: 1, 1
- sedoheptulose bisphosphate bypass: 1, 2
- pentose phosphate pathway (oxidative branch) I: 1, 1
- 2'-deoxymugineic acid phytosiderophore biosynthesis: 1, 1
- superpathway of pentose and pentitol degradation: 1, 2
- L-leucine degradation I: 1, 0
- enterobacterial common antigen biosynthesis: 1, 0
- glycine betaine biosynthesis IV (from glycine): 1, 0
- L-isoleucine degradation I: 1, 0

Biomass reaction GramPositiveBiomass auto biomass: 41.2914 ATP + 0.00793966 NAD + 0.00793966 NADP + 0.00793966 CoA + 0.00793966 FAD + 0.00793966 Pyridoxal phosphate + 0.00793966 S-Adenosyl-L-methionine + 0.261005 L-Glutamate + 0.00793966 Heme + 0.00793966 Mn2+ + 0.409331 Glycine + 0.00793966 Zn2+ + 0.267561 L-Alanine + 0.0424026 GTP + 0.323695 L-Lysine + 0.148326 L-Aspartate + 0.00793966 GSH + 0.00793966 Sulfate + 0.193398 L-Arginine + 0.0261242 CTP + 0.261005 L-Glutamine + 0.216753 L-Serine + 0.00793966 TPP + 0.00793966 Cu2+ + 0.113498 L-Methionine + 0.0282247 UTP + 0.00793966 Ca2+ + 0.0544956 L-Tryptophan + 0.176189 L-Phenylalanine + 41.257 H+ + 0.11104 L-Tyrosine + 0.056954 L-Cysteine + 0.00793966 Tetrahydrofolate + 0.00793966 Cl- + 0.34746 L-Leucine + 0.0168142 dATP + 0.00793966 Putrescine + 0.0819482 L-Histidine + 0.161028 L-Proline + 0.148326 L-Asparagine + 0.00793966 Co2+ + 0.307716 L-Valine + 0.186842 L-Threonine + 0.00793966 Calomide + 0.00793966 10-Formyltetrahydrofolate + 0.00793966 K+ + 0.00793966 Riboflavin + 0.0100627 dGTP + 0.00793966 Mg + 0.00793966 Spermidine + 0.270429 L-Isoleucine + 0.00793966 5-Methyltetrahydrofolate + 0.0100627 dCTP + 0.0168142 TTP + 0.00793966 Siroheme + 0.00180606 Bactoprenyl diphosphate + 0.00793966 Fe2+ + 0.00793966 fe3 + 0.00180606 tcam + 0.00793966 ACP + 0.00793966 2-Demethylmenaquinone 8 + 0.00793966 Menaquinone 8 + 0.00858713 phosphatidylethanolamine dioctadecanoyl + 0.00858713 Phosphatidylglycerol dioctadecanoyl + 0.00793966 Ubiquinone-8 + 0.00180606 Peptidoglycan polymer (n subunits) + 0.00180606 glycerol teichoic acid (n=45), linked, unsubstituted + 0.00180606 glycerol teichoic acid (n=45), linked, D-ala substituted + 0.00180606 glycerol teichoic acid (n=45), linked, glucose substituted + 0.00858713 Diisoheptadecanoylphosphatidylethanolamine + 0.00858713 Dianteisoheptadecanoylphosphatidylethanolamine + 0.00858713 Diisoheptadecanoylphosphatidylglycerol + 0.00858713 Dianteisoheptadecanoylphosphatidylglycerol + 0.00180606 Stearoyllipoteichoic acid (n=24), linked, unsubstituted + 0.00180606 Isoheptadecanoyllipoteichoic acid (n=24), linked, unsubstituted + 0.00180606 Anteisoheptadecanoyllipoteichoic acid (n=24), linked, unsubstituted + 0.00180606 Stearoyllipoteichoic acid (n=24), linked, glucose substituted + 0.00180606 Isoheptadecanoyllipoteichoic acid (n=24), linked, glucose substituted + 0.00180606 Anteisoheptadecanoyllipoteichoic acid (n=24), linked, glucose substituted + 0.00180606 Stearoyllipoteichoic acid (n=24), linked, N-acetyl-D-glucosamine + 0.00180606 Isoheptadecanoyllipoteichoic acid (n=24), linked, N-acetyl-D-glucosamine + 0.00180606 Anteisoheptadecanoyllipoteichoic acid (n=24), linked, N-acetyl-D-glucosamine + 0.00180606 Stearoyllipoteichoic acid (n=24), linked, D-alanine substituted + 0.00180606 Isoheptadecanoyllipoteichoic acid (n=24), linked, D-alanine substituted + 0.00180606 Anteisoheptadecanoyllipoteichoic acid (n=24), linked, D-alanine substituted + 0.00858713 Stearoylcardiolipin (B. subtilis) + 0.00858713 Isoheptadecanoylcardiolipin (B. subtilis) + 0.00858713 Anteisoheptadecanoylcardiolipin (B. subtilis) + Protein biosynthesis + DNA replication + RNA transcription => 45.354 H2O + 41.257 ADP + 41.2491 Phosphate + 0.1849 PPi + 0.00793966 Dimethylbenzimidazole + 0.00793966 Cobinamide + Biomass + 0.00793966 apo-ACP + 0.00722423 Peptidoglycan polymer (n-1 subunits)